Carbohydrates and related molecules in an organism or community that the file does not name
Subsystem of PV4_base (Unsaif/metabolic_modelling_advancements), a genome-scale metabolic model of an organism or community that the file does not name. It holds 3 reactions and 2 genes.
The model file names no subsystems; reactions are grouped by the subsystem or pathway that their identifiers have in BiGG, VMH, KEGG or MetaCyc, so a group may be only a fragment of its pathway.

1. Glyoxalate carboligase, EC 4.1.1.47
   2 Glyoxylate + H+ => CO2 + 2 Hydroxy 3 oxopropanoate  (cytosol)

2. 2 hydroxy 3 oxopropionate reductase  NAD, EC 1.1.1, 1.1.1.60
   (R)-Glycerate + Nicotinamide adenine dinucleotide <=> H+ + Nicotinamide adenine dinucleotide - reduced + 2 Hydroxy 3 oxopropanoate  (cytosol)
   Genes: WP_011865408.1

3. Maltodextrin glucosidase  dextrin
   2 H2O + Dextrin => 2 D-Glucose  (cytosol)
   Genes: WP_011865687.1